Degradation of aromatic compounds - Thalassomonas viridans
KEGG pathway tvd01220
Organism: Thalassomonas viridans (Prokaryotes > Bacteria > other Gammaproteobacteria > Thalassomonas)
Projected from a reference pathway through KEGG orthologs, so not all of it need apply to this organism.
Class: Pathway map

## Reactions
* 2-Hydroxymuconate semialdehyde => 2-Hydroxymuconate. 2-Hydroxymuconate semialdehyde + NAD+ + H2O <=> 2-Hydroxymuconate + NADH + H+ (R02762, EC 1.2.1.85). Catalysed by aminomuconate-semialdehyde/2-hydroxymuconate-6-semialdehyde dehydrogenase: SG34_018580.
* 2-Hydroxymuconate <=> gamma-Oxalocrotonate (R03966, EC 5.3.2.6). Catalysed by 4-oxalocrotonate tautomerase: SG34_003885.
* 2-Hydroxy-5-methyl-cis,cis-muconic semialdehyde => 2-Hydroxy-5-methyl-cis,cis-muconate. 2-Hydroxy-5-methyl-cis,cis-muconic semialdehyde + NAD+ + H2O <=> 2-Hydroxy-5-methyl-cis,cis-muconate + NADH + H+ (R05353, EC 1.2.1.85). Catalysed by aminomuconate-semialdehyde/2-hydroxymuconate-6-semialdehyde dehydrogenase: SG34_018580.
* 2-Hydroxy-5-methyl-cis,cis-muconate <=> 2-Oxo-5-methyl-cis-muconate (R05389, EC 5.3.2.6). Catalysed by 4-oxalocrotonate tautomerase: SG34_003885.
* 5-Carboxymethyl-2-hydroxymuconate <=> 5-Carboxy-2-oxohept-3-enedioate (R04379, EC 5.3.3.10). Catalysed by 5-carboxymethyl-2-hydroxymuconate isomerase: SG34_023695.
* 3,4-Dihydroxybenzoate => 3-Carboxy-cis,cis-muconate. 3,4-Dihydroxybenzoate + Oxygen <=> 3-Carboxy-cis,cis-muconate (R01631, EC 1.13.11.3). Catalysed by protocatechuate 3,4-dioxygenase, beta subunit: SG34_019775.
* 2-Carboxy-2,5-dihydro-5-oxofuran-2-acetate => 2-Oxo-2,3-dihydrofuran-5-acetate. 2-Carboxy-2,5-dihydro-5-oxofuran-2-acetate <=> 2-Oxo-2,3-dihydrofuran-5-acetate + CO2 (R03470, EC 4.1.1.44). Catalysed by 4-carboxymuconolactone decarboxylase: SG34_011525, SG34_011540.
* Phenol => 4-Hydroxybenzoate. 4-Hydroxybenzoate <=> Phenol + CO2 (R01238, EC 4.1.1.61). Catalysed by flavin prenyltransferase: SG34_002230.
* 1-Hydroxymethylnaphthalene => 1-Naphthaldehyde. 1-Hydroxymethylnaphthalene + NAD+ <=> 1-Naphthaldehyde + NADH + H+ (R06917, EC 1.1.1.1). Catalysed by S-(hydroxymethyl)glutathione dehydrogenase / alcohol dehydrogenase: SG34_031525.
* (2-Naphthyl)methanol => 2-Naphthaldehyde. (2-Naphthyl)methanol + NAD+ <=> 2-Naphthaldehyde + NADH + H+ (R06927, EC 1.1.1.1). Catalysed by S-(hydroxymethyl)glutathione dehydrogenase / alcohol dehydrogenase: SG34_031525.
